De Novo Triacylglycerol Biosynthesis TG(20:1(11Z)/22:5(7Z,10Z,13Z,16Z,19Z)/20:4(5Z,8Z,11Z,14Z)) (SMP0155577, PW157246)

Organism: Bos taurus
Category: Metabolite Pathway / Metabolic
Propagated by homology from SMP0022968

Description:
A triglyceride (TG, triacylglycerol, TAG, or triacylglyceride) is an ester derived from glycerol and three fatty acids. Triglycerides are the main constituents of body fat in humans and other animals, as well as vegetable fat. They are also present in the blood to enable the bidirectional transference of adipose fat and blood glucose from the liver, and are a major component of human skin oils. (Wikipedia) De novo biosynthesis of triglycerides is also known as the phosphatidic acid pathway, and it is mainly associated with the liver and adipose tissue. All membrane-localized enzymes are coloured dark green in the image. First, dihydroxyacetone phosphate (or glycerone phosphate) from glycolysis is used by the cytosolic enzyme glycerol-3-phosphate dehydrogenase [NAD(+)] to synthesize sn-glycerol 3-phosphate. Second, the mitochondrial outer membrane enzyme glycerol-3-phosphate acyltransferase esterifies an acyl-group to the sn-1 position of sn-glycerol 3-phosphate to form 1-acyl-sn-glycerol 3-phosphate (lysophosphatidic acid or LPA). The next three steps are localized to the endoplasmic reticulum membrane. The enzyme 1-acyl-sn-glycerol-3-phosphate acyltransferase converts LPA into phosphatidic acid (1,2-diacyl-sn-glycerol 3-phosphate) by esterifying an acyl-group to the sn-2 position of the glycerol backbone. Next, magnesium-dependent phosphatidate phosphatase catalyzes the conversion of phosphatidic acid into diacylglycerol. Last, the enzyme diacylglycerol O-acyltransferase synthesizes triacylglycerol from diacylglycerol and a fatty acyl-CoA.

Reactions among these elements:
1. Dihydroxyacetone phosphate + NADH => Glycerol 3-phosphate + NAD; catalyst: Glycerol-3-phosphate dehydrogenase [NAD(+)], cytoplasmic (GPD1)
2. Gondoyl-CoA + Glycerol 3-phosphate => Coenzyme A + LysoPA(20:1(11Z)/0:0); catalyst: Glycerol-3-phosphate acyltransferase (GNPAT)
3. LysoPA(20:1(11Z)/0:0) + Clupanodonoyl-CoA => Coenzyme A + PA(20:1(11Z)/22:5(7Z,10Z,13Z,16Z,19Z)); catalyst: 1-Acyl-sn-glycerol-3-phosphate acyltransferase (AGPAT1)
4. PA(20:1(11Z)/22:5(7Z,10Z,13Z,16Z,19Z)) + Water => DG(20:1(11Z)/22:5(7Z,10Z,13Z,16Z,19Z)/0:0) + Phosphate; catalyst: Phosphatidate phosphatase
5. DG(20:1(11Z)/22:5(7Z,10Z,13Z,16Z,19Z)/0:0) + Arachidonyl-CoA => TG(20:1(11Z)/22:5(7Z,10Z,13Z,16Z,19Z)/20:4(5Z,8Z,11Z,14Z)) + Coenzyme A; catalyst: Diacylglycerol O-acyltransferase

Proteins:
Glycerol-3-phosphate dehydrogenase [NAD(+)], cytoplasmic (GPD1, Q5EA88)

Metabolites:
Arachidonyl-CoA; Clupanodonoyl-CoA; Coenzyme A; DG(20:1(11Z)/22:5(7Z,10Z,13Z,16Z,19Z)/0:0); Dihydroxyacetone phosphate; Glycerol 3-phosphate; Gondoyl-CoA; Hydrogen Ion; LysoPA(20:1(11Z)/0:0); NAD; NADH; PA(20:1(11Z)/22:5(7Z,10Z,13Z,16Z,19Z)); Phosphate; TG(20:1(11Z)/22:5(7Z,10Z,13Z,16Z,19Z)/20:4(5Z,8Z,11Z,14Z)); Water

References:
PMID 16305752, PMID 16276094, PMID 11860120, PMID 19393038, PMID 11827942, PMID 12077321